Reactions with no subsystem in Prevotella disiens (metagenomic species pangenome msp_1412) (part 1 of 2)
Subsystem of Gut microbiome atlas model msp_1412, a genome-scale metabolic model of Prevotella disiens (metagenomic species pangenome msp_1412). It holds 382 reactions.

1. Triphosphate phosphohydrolase, EC 3.6.1.25, 3.6.1.1
   Phosphate + PPi => H2O + Triphosphate  (cytosol)

2. Adenosine 3',5'-bisphosphate 3'(2')-phosphohydrolase, EC 3.1.3.7
   H2O + Adenosine 3-5-bisphosphate => Phosphate + AMP + H+  (cytosol)

3. S-Adenosyl-L-homocysteine aminohydrolase, EC 3.5.4.28
   NH3 + S-Inosyl-L-homocysteine => H2O + S-Adenosyl-homocysteine + H+  (cytosol)

4. uroporphyrinogen methyltransferase, EC 2.1.1.107
   2 S-Adenosyl-L-methionine + UroporphyrinogenIII <=> 2 S-Adenosyl-homocysteine + 4 H+ + Sirohydrochlorin  (cytosol)

5. sirohydrochlorin ferrochelatase
   Fe2+ + Sirohydrochlorin <=> 2 H+ + Siroheme  (cytosol)

6. Biomass_Bacteria
   54.613 H2O + 59.98 ATP + 0.001787 NAD + 4.5e-05 NADH + 0.000335 NADPH + 0.000112 NADP + 0.000168 CoA + 0.01128 NH3 + 0.000223 FAD + 0.000223 Pyridoxal phosphate + 0.000223 S-Adenosyl-L-methionine + 0.000279 Acetyl-CoA + 0.2557 L-Glutamate + 0.000223 Heme + 0.003008 Mn2+ + 0.5953 Glycine + 0.003008 Zn2+ + 0.4991 L-Alanine + 0.2091 GTP + 0.3334 L-Lysine + 0.2342 L-Aspartate + 0.000223 GSH + 0.00376 Sulfate + 0.2874 L-Arginine + 0.1298 CTP + 0.2557 L-Glutamine + 0.2097 L-Serine + 0.000223 TPP + 0.003008 Cu2+ + 0.1493 L-Methionine + 0.1401 UTP + 0.004512 Ca2+ + 0.05523 L-Tryptophan + 0.18 L-Phenylalanine + 0.134 L-Tyrosine + 3.1e-05 Malonyl-CoA + 9.8e-05 Succinyl-CoA + 0.08899 L-Cysteine + 0.000223 Tetrahydrofolate + 0.004512 Cl- + 0.4378 L-Leucine + 0.02481 dATP + 0.03327 Putrescine + 0.0921 L-Histidine + 0.000223 5-10-Methylenetetrahydrofolate + 0.2148 L-Proline + 0.2342 L-Asparagine + 0.003008 Co2+ + 0.4119 L-Valine + 0.2465 L-Threonine + 0.000223 10-Formyltetrahydrofolate + 0.000223 Chorismate + 0.000223 Riboflavin + 0.02561 dGTP + 0.007519 Mg + 0.006744 Spermidine + 0.2823 L-Isoleucine + 0.000223 5-Methyltetrahydrofolate + 0.02561 dCTP + 0.02481 TTP + 0.000223 Siroheme + 5.5e-05 Bactoprenyl diphosphate + 0.006767 Fe2+ + 0.006767 fe3 + 0.001345 two linked disacharide tripeptide murein units (uncrosslinked, middle of chain) + 0.000605 two disacharide linked murein units, tripeptide crosslinked tetrapeptide (A2pm->D-ala) (middle of chain) + 0.005381 two linked disacharide tetrapeptide murein units (uncrosslinked, middle of chain) + 0.005448 two disacharide linked murein units, tetrapeptide corsslinked tetrapeptide (A2pm->D-ala) (middle of chain) + 0.000673 three disacharide linked murein units (tetrapeptide crosslinked tetrapeptide (A2pm->D-ala) & tetrapeptide corsslinked tetrapeptide (A2pm->D-ala)) (middle of chain) => 59.81 ADP + 58.8062 Phosphate + 0.7498 PPi + 59.81 H+ + Biomass  (cytosol)

7. Acetyl-CoA:glycine C-acetyltransferase, EC 2.3.1.29
   CoA + 2-Amino-acetoacetate => Acetyl-CoA + Glycine  (cytosol)

8. Acetyl-CoA:maltose O-acetyltransferase, EC 2.3.1.79
   Acetyl-CoA + Maltose => CoA + Acetyl-maltose  (cytosol)

9. Acyl-CoA:beta-D-galactoside 6-acetyltransferase, EC 2.3.1.18
   Acetyl-CoA + beta-D-Galactoside => CoA + 6-Acetyl-beta-D-galactoside  (cytosol)

10. Acetyl-CoA:carbon-dioxide ligase (ADP-forming), EC 6.4.1.2
   Acetyl-CoA + Carboxybiotin-carboxyl-carrier protein => Malonyl-CoA + Holo-[carboxylase]  (cytosol)

11. D-glucose O-acetyltransferase, EC 2.3.1.79
   Acetyl-CoA + D-Glucose => CoA + 6-Acetyl-D-glucose  (cytosol)

12. glycine-cleavage complex (lipoamide), mitochondrial, EC 1.4.4.2
   Glycine + H+ + Lipoamide <=> CO2 + S-aminomethyldihydrolipoamide  (cytosol)

13. glycine-cleavage system (lipoamide) irreversible, mitochondrial, EC 2.1.2.10
   Tetrahydrofolate + S-aminomethyldihydrolipoamide <=> NH3 + 5-10-Methylenetetrahydrofolate + Dihydrolipoamide  (cytosol)

14. 5-Methyltetrahyfrofolate:(acceptor) oxidoreductase, EC 1.5.1.20, 1.7.99.5
   5-10-Methylenetetrahydrofolate + FADH2 <=> FAD + 5-Methyltetrahydrofolate  (cytosol)

15. TMDSf, EC 2.1.1.45
   5-10-Methylenetetrahydrofolate + dUMP + FMNH2 <=> FMN + Tetrahydrofolate + dTMP  (cytosol)

16. PDH2, EC 1.2.7.1
   CoA + Pyruvate + FMN + H+ => CO2 + Acetyl-CoA + FMNH2  (cytosol)

17. Dihydrolipoamide:NAD+ oxidoreductase, EC 1.8.1.4
   NAD + Dihydrolipoamide <=> NADH + H+ + Lipoamide  (cytosol)

18. thiazole phosphate synthesis (xylulose 5-phosphate), yeast-specific
   Glycine + H+ + L-Cysteine + D-Xylulose5-phosphate + O-Acetyl-L-homoserine => 3 H2O + CO2 + NH3 + Pyruvate + Acetate + GABA + 4-Methyl-5--2-phosphoethyl-thiazole  (cytosol)

19. Cystathionine L-homocysteine-lyase (deaminating), EC 4.4.1.8
   H2O + Cystathionine <=> NH3 + Pyruvate + Homocysteine  (cytosol)

20. rxn05938, EC 1.2.7.1
   CoA + Pyruvate + Oxidizedferredoxin => CO2 + Acetyl-CoA + H+ + Reducedferredoxin  (cytosol)

21. 2-oxoglutarate synthase (rev), EC 1.2.7.3
   CO2 + H+ + Succinyl-CoA + Reducedferredoxin <=> CoA + 2-Oxoglutarate + Oxidizedferredoxin  (cytosol)

22. rxn11732, EC 1.1.1.95
   NADH + 2-Oxoglutarate + H+ => NAD + 2-Hydroxyglutarate  (cytosol)

23. 2-oxobutanoate:ferredoxin 2-oxidoreductase (CoA-propionylating), EC 1.2.7.1, 1.2.7.2
   CoA + 2-Oxobutyrate + Oxidizedferredoxin <=> CO2 + H+ + Propionyl-CoA + Reducedferredoxin  (cytosol)

24. rxn90004, EC 2.7.1.40
   Pyruvate + dCTP <=> Phosphoenolpyruvate + dCDP  (cytosol)

25. CTP:pyruvate O2-phosphotransferase, EC 2.7.1.40
   Phosphoenolpyruvate + CDP => Pyruvate + CTP  (cytosol)

26. rxn90005, EC 2.7.1.40
   Pyruvate + TTP <=> Phosphoenolpyruvate + dTDP  (cytosol)

27. UTP:pyruvate O2-phosphotransferase, EC 2.7.1.40
   UDP + Phosphoenolpyruvate => Pyruvate + UTP  (cytosol)

28. UTP:D-fructose-6-phosphate 1-phosphotransferase, EC 2.7.1.11
   UTP + D-fructose-6-phosphate => UDP + D-fructose-1,6-bisphosphate  (cytosol)

29. UTP:Sedoheptulose 7-phosphate 1-phosphotransferase, EC 2.7.1.11
   UTP + Sedoheptulose7-phosphate => UDP + Sedoheptulose 1,7-bisphosphate  (cytosol)

30. ITP:pyruvate O2-phosphotransferase, EC 2.7.1.40
   Phosphoenolpyruvate + IDP => Pyruvate + ITP  (cytosol)

31. ITP:D-fructose-6-phosphate 1-phosphotransferase, EC 2.7.1.11
   ITP + D-fructose-6-phosphate => IDP + D-fructose-1,6-bisphosphate  (cytosol)

32. ITP:Sedoheptulose 7-phosphate 1-phosphotransferase, EC 2.7.1.11
   ITP + Sedoheptulose7-phosphate => IDP + Sedoheptulose 1,7-bisphosphate  (cytosol)

33. CTP:D-fructose-6-phosphate 1-phosphotransferase, EC 2.7.1.11
   CTP + D-fructose-6-phosphate => CDP + D-fructose-1,6-bisphosphate  (cytosol)

34. CTP:Sedoheptulose 7-phosphate 1-phosphotransferase, EC 2.7.1.11
   CTP + Sedoheptulose7-phosphate => CDP + Sedoheptulose 1,7-bisphosphate  (cytosol)

35. CTP:N-acylneuraminate cytidylyltransferase, EC 2.7.7.43
   CTP + N-Acylneuraminate => PPi + CMP-N-acylneuraminate  (cytosol)

36. CDP-diacylglycerol synthetase (n-C12:0), EC 2.7.7.41
   CTP + 1,2-didodecanoyl-sn-glycerol 3-phosphate <=> PPi + CDP-1,2-didodecanoylglycerol  (cytosol)

37. Phosphatidylglycerol synthase (n-C12:0), EC 2.7.8.5
   Glycerol-3-phosphate + CDP-1,2-didodecanoylglycerol <=> CMP + Phosphatidylglycerophosphate didodecanoyl  (cytosol)

38. phosphatidylglycerol phosphate phosphatase (n-C14:0), EC 3.1.3.27
   H2O + Phosphatidylglycerophosphate didodecanoyl => Phosphate + H+ + Phosphatidylglycerol didodecanoyl  (cytosol)

39. Phosphatidylserine syntase (n-C12:0), EC 2.7.8.8
   L-Serine + CDP-1,2-didodecanoylglycerol => CMP + H+ + phosphatidylserine didodecanoyl  (cytosol)

40. Phosphatidylserine decarboxylase (n-C12:0), EC 4.1.1.65
   2 H+ + phosphatidylserine didodecanoyl <=> CO2 + phosphatidylethanolamine didodecanoyl  (cytosol)

41. CDP-diacylglycerol synthetase (n-C14:0), EC 2.7.7.41
   CTP + 1,2-ditetradecanoyl-sn-glycerol 3-phosphate <=> PPi + CDP-1,2-ditetradecanoylglycerol  (cytosol)

42. Phosphatidylglycerol synthase (n-C14:0), EC 2.7.8.5
   Glycerol-3-phosphate + CDP-1,2-ditetradecanoylglycerol <=> CMP + Phosphatidylglycerophosphate ditetradecanoyl  (cytosol)

43. phosphatidylglycerol phosphate phosphatase (n-C14:0), EC 3.1.3.27
   H2O + Phosphatidylglycerophosphate ditetradecanoyl => Phosphate + H+ + Phosphatidylglycerol ditetradecanoyl  (cytosol)

44. Phosphatidylserine syntase (n-C14:0), EC 2.7.8.8
   L-Serine + CDP-1,2-ditetradecanoylglycerol => CMP + H+ + phosphatidylserine ditetradecanoyl  (cytosol)

45. Phosphatidylserine decarboxylase (n-C14:0), EC 4.1.1.65
   2 H+ + phosphatidylserine ditetradecanoyl <=> CO2 + phosphatidylethanolamine ditetradecanoyl  (cytosol)

46. CDP-diacylglycerol synthetase (n-C14:1), EC 2.7.7.41
   CTP + 1,2-ditetradec-7-enoyl-sn-glycerol 3-phosphate <=> PPi + CDP-1,2-ditetradec-7-enoylglycerol  (cytosol)

47. Phosphatidylglycerol synthase (n-C14:1), EC 2.7.8.5
   Glycerol-3-phosphate + CDP-1,2-ditetradec-7-enoylglycerol <=> CMP + Phosphatidylglycerophosphate ditetradec-7-enoyl  (cytosol)

48. phosphatidylglycerol phosphate phosphatase (n-C14:1), EC 3.1.3.27
   H2O + Phosphatidylglycerophosphate ditetradec-7-enoyl => Phosphate + H+ + Phosphatidylglycerol ditetradec-7-enoyl  (cytosol)

49. Phosphatidylserine syntase (n-C14:1), EC 2.7.8.8
   L-Serine + CDP-1,2-ditetradec-7-enoylglycerol => CMP + H+ + phosphatidylserine ditetradec-7-enoyl  (cytosol)

50. Phosphatidylserine decarboxylase (n-C14:1), EC 4.1.1.65
   2 H+ + phosphatidylserine ditetradec-7-enoyl <=> CO2 + phosphatidylethanolamine ditetradec-7-enoyl  (cytosol)

51. CDP-diacylglycerol synthetase (n-C16:0), EC 2.7.7.41
   CTP + 1,2-dihexadecanoyl-sn-glycerol 3-phosphate <=> PPi + CDP-1,2-dihexadecanoylglycerol  (cytosol)

52. Phosphatidylglycerol synthase (n-C16:0), EC 2.7.8.5
   Glycerol-3-phosphate + CDP-1,2-dihexadecanoylglycerol => CMP + Phosphatidylglycerophosphate dihexadecanoyl  (cytosol)

53. phosphatidylglycerol phosphate phosphatase (n-C16:0), EC 3.1.3.27
   H2O + Phosphatidylglycerophosphate dihexadecanoyl => Phosphate + H+ + Phosphatidylglycerol dihexadecanoyl  (cytosol)

54. Phosphatidylserine syntase (n-C16:0), EC 2.7.8.8
   L-Serine + CDP-1,2-dihexadecanoylglycerol => CMP + H+ + phosphatidylserine dihexadecanoyl  (cytosol)

55. Phosphatidylserine decarboxylase (n-C16:0), EC 4.1.1.65
   2 H+ + phosphatidylserine dihexadecanoyl <=> CO2 + phosphatidylethanolamine dihexadecanoyl  (cytosol)

56. CDP-diacylglycerol synthetase (n-C16:1), EC 2.7.7.41
   CTP + 1,2-dihexadec-9-enoyl-sn-glycerol 3-phosphate <=> PPi + CDP-1,2-dihexadec-9-enoylglycerol  (cytosol)

57. Phosphatidylglycerol synthase (n-C16:1), EC 2.7.8.5
   Glycerol-3-phosphate + CDP-1,2-dihexadec-9-enoylglycerol <=> CMP + Phosphatidylglycerophosphate dihexadec-9-enoyl  (cytosol)

58. phosphatidylglycerol phosphate phosphatase (n-C16:1), EC 3.1.3.27
   H2O + Phosphatidylglycerophosphate dihexadec-9-enoyl => Phosphate + H+ + Phosphatidylglycerol dihexadec-9-enoyl  (cytosol)

59. Phosphatidylserine syntase (n-C16:1), EC 2.7.8.8
   L-Serine + CDP-1,2-dihexadec-9-enoylglycerol => CMP + H+ + phosphatidylserine dihexadec-9-enoyl  (cytosol)

60. Phosphatidylserine decarboxylase (n-C16:1), EC 4.1.1.65
   2 H+ + phosphatidylserine dihexadec-9-enoyl <=> CO2 + phosphatidylethanolamine dihexadec-9enoyl  (cytosol)

61. CDP-diacylglycerol synthetase (n-C18:0), EC 2.7.7.41
   CTP + 1,2-dioctadecanoyl-sn-glycerol 3-phosphate <=> PPi + CDP-1,2-dioctadecanoylglycerol  (cytosol)

62. Phosphatidylglycerol synthase (n-C18:0), EC 2.7.8.5
   Glycerol-3-phosphate + CDP-1,2-dioctadecanoylglycerol <=> CMP + Phosphatidylglycerophosphate dioctadecanoyl  (cytosol)

63. phosphatidylglycerol phosphate phosphatase (n-C18:0), EC 3.1.3.27
   H2O + Phosphatidylglycerophosphate dioctadecanoyl => Phosphate + H+ + Phosphatidylglycerol dioctadecanoyl  (cytosol)

64. Phosphatidylserine syntase (n-C18:0), EC 2.7.8.8
   L-Serine + CDP-1,2-dioctadecanoylglycerol => CMP + H+ + phosphatidylserine dioctadecanoyl  (cytosol)

65. Phosphatidylserine decarboxylase (n-C18:0), EC 4.1.1.65
   2 H+ + phosphatidylserine dioctadecanoyl <=> CO2 + phosphatidylethanolamine dioctadecanoyl  (cytosol)

66. CDP-diacylglycerol synthetase (n-C18:1), EC 2.7.7.41
   CTP + 1,2-dioctadec-11-enoyl-sn-glycerol 3-phosphate <=> PPi + CDP-1,2-dioctadec-11-enoylglycerol  (cytosol)

67. Phosphatidylglycerol synthase (n-C18:1), EC 2.7.8.5
   Glycerol-3-phosphate + CDP-1,2-dioctadec-11-enoylglycerol <=> CMP + Phosphatidylglycerophosphate dioctadec-11-enoyl  (cytosol)

68. phosphatidylglycerol phosphate phosphatase (n-C18:1), EC 3.1.3.27
   H2O + Phosphatidylglycerophosphate dioctadec-11-enoyl => Phosphate + H+ + Phosphatidylglycerol dioctadec-11-enoyl  (cytosol)

69. Phosphatidylserine syntase (n-C18:1), EC 2.7.8.8
   L-Serine + CDP-1,2-dioctadec-11-enoylglycerol => CMP + H+ + phosphatidylserine dioctadec-11-enoyl  (cytosol)

70. Phosphatidylserine decarboxylase (n-C18:1), EC 4.1.1.65
   2 H+ + phosphatidylserine dioctadec-11-enoyl <=> CO2 + phosphatidylethanolamine dioctadec-11-enoyl  (cytosol)

71. ribonucleoside-triphosphate reductase (CTP) (flavodoxin)
   CTP + flavodoxin (reduced) <=> H2O + dCTP + flavodoxin (oxidized)  (cytosol)

72. flavodoxin reductase (NADPH), EC 1.18.1.2
   NADPH + H+ + flavodoxin (oxidized) <=> NADP + flavodoxin (reduced)  (cytosol)

73. ribonucleoside-triphosphate reductase (ATP) (flavodoxin)
   ATP + flavodoxin (reduced) <=> H2O + dATP + flavodoxin (oxidized)  (cytosol)

74. rxn90003, EC 2.7.2.3
   H+ + dATP + 3-Phosphoglycerate <=> dADP + 1,3-Bisphospho-D-glycerate  (cytosol)

75. rxn90002, EC 2.7.2.3
   H+ + 3-Phosphoglycerate + dGTP <=> 1,3-Bisphospho-D-glycerate + dGDP  (cytosol)

76. mevalonate kinase (ctp), EC 2.7.1.36
   CTP + Mevalonic acid => CDP + 5-phosphomevalonate  (cytosol)

77. phosphopantothenate-cysteine ligase, EC 6.3.2.5
   CTP + L-Cysteine + 4-phosphopantothenate => Phosphate + H+ + CDP + (R)-4'-Phosphopantothenoyl-L-cysteine  (cytosol)

78. isoheptadecanoyl-phosphatidate cytidylyltransferase, EC 2.7.7.41
   CTP + 1,2-diisoheptadecanoyl-sn-glycerol 3-phosphate <=> PPi + CDP-1,2-diisoheptadecanoylglycerol  (cytosol)

79. isoheptadecanoyl-CDPdiacylglycerol-serine O-phosphatidyltransferase, EC 2.7.8.8
   L-Serine + CDP-1,2-diisoheptadecanoylglycerol => CMP + H+ + Diisoheptadecanoylphosphatidylserine  (cytosol)

80. isoheptadecanoyl-CDPdiacylglycerol:sn-glycerol-3-phosphate 3-phosphatidyltransferase, EC 2.7.8.5
   Glycerol-3-phosphate + CDP-1,2-diisoheptadecanoylglycerol => CMP + Diisoheptadecanoylphosphatidylglycerophosphate  (cytosol)

81. isoheptadecanoyl-Phosphatidylglycerophosphate phosphohydrolase, EC 3.1.3.27
   H2O + Diisoheptadecanoylphosphatidylglycerophosphate => Phosphate + H+ + Diisoheptadecanoylphosphatidylglycerol  (cytosol)

82. anteisoheptadecanoyl-phosphatidate cytidylyltransferase, EC 2.7.7.41
   CTP + 1,2-dianteisoheptadecanoyl-sn-glycerol 3-phosphate <=> PPi + CDP-1,2-dianteisoheptadecanoylglycerol  (cytosol)

83. anteisoheptadecanoyl-CDPdiacylglycerol-serine O-phosphatidyltransferase, EC 2.7.8.8
   L-Serine + CDP-1,2-dianteisoheptadecanoylglycerol => CMP + H+ + Dianteisoheptadecanoylphosphatidylserine  (cytosol)

84. anteisoheptadecanoyl-CDPdiacylglycerol:sn-glycerol-3-phosphate 3-phosphatidyltransferase, EC 2.7.8.5
   Glycerol-3-phosphate + CDP-1,2-dianteisoheptadecanoylglycerol => CMP + Dianteisoheptadecanoylphosphatidylglycerophosphate  (cytosol)

85. anteisoheptadecanoyl-Phosphatidylglycerophosphate phosphohydrolase, EC 3.1.3.27
   H2O + Dianteisoheptadecanoylphosphatidylglycerophosphate => Phosphate + H+ + Dianteisoheptadecanoylphosphatidylglycerol  (cytosol)

86. isotetradecanoyl-phosphatidate cytidylyltransferase, EC 2.7.7.41
   CTP + 1,2-diisotetradecanoyl-sn-glycerol 3-phosphate <=> PPi + CDP-1,2-diisotetradecanoylglycerol  (cytosol)

87. isotetradecanoyl-CDPdiacylglycerol-serine O-phosphatidyltransferase, EC 2.7.8.8
   L-Serine + CDP-1,2-diisotetradecanoylglycerol => CMP + H+ + Diisotetradecanoylphosphatidylserine  (cytosol)

88. isotetradecanoyl-CDPdiacylglycerol:sn-glycerol-3-phosphate 3-phosphatidyltransferase, EC 2.7.8.5
   Glycerol-3-phosphate + CDP-1,2-diisotetradecanoylglycerol => CMP + Diisotetradecanoylphosphatidylglycerophosphate  (cytosol)

89. isotetradecanoyl-Phosphatidylglycerophosphate phosphohydrolase, EC 3.1.3.27
   H2O + Diisotetradecanoylphosphatidylglycerophosphate => Phosphate + H+ + Diisotetradecanoylphosphatidylglycerol  (cytosol)

90. isopentadecanoyl-phosphatidate cytidylyltransferase, EC 2.7.7.41
   CTP + 1,2-diisopentadecanoyl-sn-glycerol 3-phosphate <=> PPi + CDP-1,2-diisopentadecanoylglycerol  (cytosol)

91. isopentadecanoyl-CDPdiacylglycerol-serine O-phosphatidyltransferase, EC 2.7.8.8
   L-Serine + CDP-1,2-diisopentadecanoylglycerol => CMP + H+ + Diisopentadecanoylphosphatidylserine  (cytosol)

92. isopentadecanoyl-CDPdiacylglycerol:sn-glycerol-3-phosphate 3-phosphatidyltransferase, EC 2.7.8.5
   Glycerol-3-phosphate + CDP-1,2-diisopentadecanoylglycerol => CMP + Diisopentadecanoylphosphatidylglycerophosphate  (cytosol)

93. isopentadecanoyl-Phosphatidylglycerophosphate phosphohydrolase, EC 3.1.3.27
   H2O + Diisopentadecanoylphosphatidylglycerophosphate => Phosphate + H+ + Diisopentadecanoylphosphatidylglycerol  (cytosol)

94. anteisopentadecanoyl-phosphatidate cytidylyltransferase, EC 2.7.7.41
   CTP + 1,2-dianteisopentadecanoyl-sn-glycerol 3-phosphate <=> PPi + CDP-1,2-dianteisopentadecanoylglycerol  (cytosol)

95. anteisopentadecanoyl-CDPdiacylglycerol-serine O-phosphatidyltransferase, EC 2.7.8.8
   L-Serine + CDP-1,2-dianteisopentadecanoylglycerol => CMP + H+ + Dianteisopentadecanoylphosphatidylserine  (cytosol)

96. anteisopentadecanoyl-CDPdiacylglycerol:sn-glycerol-3-phosphate 3-phosphatidyltransferase, EC 2.7.8.5
   Glycerol-3-phosphate + CDP-1,2-dianteisopentadecanoylglycerol => CMP + Dianteisopentadecanoylphosphatidylglycerophosphate  (cytosol)

97. anteisopentadecanoyl-Phosphatidylglycerophosphate phosphohydrolase, EC 3.1.3.27
   H2O + Dianteisopentadecanoylphosphatidylglycerophosphate => Phosphate + H+ + Dianteisopentadecanoylphosphatidylglycerol  (cytosol)

98. isohexadecanoyl-phosphatidate cytidylyltransferase, EC 2.7.7.41
   CTP + 1,2-diisohexadecanoyl-sn-glycerol 3-phosphate <=> PPi + CDP-1,2-diisohexadecanoylglycerol  (cytosol)

99. isohexadecanoyl-CDPdiacylglycerol-serine O-phosphatidyltransferase, EC 2.7.8.8
   L-Serine + CDP-1,2-diisohexadecanoylglycerol => CMP + H+ + Diisohexadecanoylphosphatidylserine  (cytosol)

100. isohexadecanoyl-CDPdiacylglycerol:sn-glycerol-3-phosphate 3-phosphatidyltransferase, EC 2.7.8.5
   Glycerol-3-phosphate + CDP-1,2-diisohexadecanoylglycerol => CMP + Diisohexadecanoylphosphatidylglycerophosphate  (cytosol)

101. isohexadecanoyl-Phosphatidylglycerophosphate phosphohydrolase, EC 3.1.3.27
   H2O + Diisohexadecanoylphosphatidylglycerophosphate => Phosphate + H+ + Diisohexadecanoylphosphatidylglycerol  (cytosol)

102. ATP:D-fructose 6-phosphotransferase, EC 2.7.1.1, 2.7.1.4
   ATP + D-Fructose => ADP + D-fructose-6-phosphate  (cytosol)

103. Pyrophosphate:D-fructose-6-phosphate 1-phosphotransferase, EC 2.7.1.90
   PPi + D-fructose-6-phosphate => Phosphate + H+ + D-fructose-1,6-bisphosphate  (cytosol)

104. D-Glucose-6-phosphate ketol-isomerase, EC 5.3.1.9
   D-glucose-6-phosphate <=> D-fructose-6-phosphate  (cytosol)

105. D-Mannose-6-phosphate ketol-isomerase, EC 5.3.1.8
   D-mannose-6-phosphate <=> D-fructose-6-phosphate  (cytosol)

106. 1L-myo-Inositol-1-phosphate lyase (isomerizing), EC 5.5.1.4
   Inositol 1-phosphate <=> D-glucose-6-phosphate  (cytosol)

107. Glycerone phosphate phosphohydrolase (alkaline optimum), EC 3.1.3.1
   H2O + Glycerone-phosphate => Phosphate + H+ + Glycerone  (cytosol)

108. S-(5-deoxy-D-ribos-5-yl)-L-homocysteine homocysteine-lyase, EC 4.4.1.21
   H2O + S-Ribosylhomocysteine => D-Ribose + Homocysteine  (cytosol)

109. citrate hydro-lyase, EC 4.2.1.3
   Citrate <=> Isocitrate  (cytosol)

110. 10-Formyltetrahydrofolate:L-glutamate ligase (ADP-forming), EC 6.3.2.12, 6.3.2.17
   ATP + L-Glutamate + 10-Formyltetrahydrofolate => ADP + Phosphate + H+ + 10-Formyl-THF-L-glutamate  (cytosol)

111. 10-Formyltetrahydrofolyl L-glutamate:L-glutamate gamma-ligase, EC 6.3.2.17
   ATP + L-Glutamate + 10-Formyl-THF-L-glutamate => ADP + Phosphate + H+ + 10-Formyl-THF-polyglutamate  (cytosol)

112. butanoate:NAD+ delta2-oxidoreductase, EC 1.3.1.31
   NADH + H+ + 2-Butenoate => NAD + Butyrate  (cytosol)

113. Isomaltose 6-alpha-D-glucanohydrolase, EC 3.2.1.10
   H2O + Brachiose => 2 D-Glucose  (cytosol)

114. Amylomaltase (maltohexaose), EC 2.4.1.25
   Maltose + Maltohexaose <=> D-Glucose + Maltoheptaose  (cytosol)

115. Glucokinase, EC 2.7.1.2
   ATP + D-Glucose => ADP + beta-D-Glucose 6-phosphate  (cytosol)

116. beta-glucosidase (methyl-alpha-D-glucoside), EC 3.2.1.21
   H2O + alpha-Methyl-D-glucoside <=> D-Glucose + Methanol  (cytosol)

117. beta-glucosidase, EC 3.2.1.21
   H2O + beta-Methylglucoside <=> D-Glucose + Methanol  (cytosol)

118. Shikimate:NADP+ 5-oxidoreductase, EC 1.1.1.25
   NADPH + H+ + 5-Dehydroshikimate => NADP + Shikimate  (cytosol)

119. (R)-10-Hydroxystearate 10-hydro-lyase, EC 4.2.1.53
   H2O + Oleate => (R)-10-Hydroxystearate  (cytosol)

120. D-O-Phosphoserine phosphohydrolase, EC 3.1.3.3
   H2O + D-O-Phosphoserine => Phosphate + H+ + D-Serine  (cytosol)

121. dTDPglucose 4-epimerase, EC 5.1.3.2
   dTDPglucose <=> dTDP-galactose  (cytosol)

122. 3'-Ribonucleotide phosphohydrolase, EC 3.1.3.6
   H2O + 3'-Ribonucleotide => Phosphate + H+ + Ribonucleoside  (cytosol)

123. Nucleoside-2',3'-cyclic-phosphate 3'-nucleotidohydrolase, EC 3.1.4.16
   H2O + 2',3'-Cyclic nucleotide => Nucleoside 3'-phosphate  (cytosol)

124. (S,S)-Butane-2,3-diol:NAD+ oxidoreductase, EC 1.1.1.76
   NAD + (S,S)-2,3-Butanediol <=> NADH + H+ + (S)-Acetoin  (cytosol)

125. L-Glutaminyl-peptide gamma-gluramyltransferase (cyclizing), EC 2.3.2.5
   H+ + L-Glutaminyl-peptide => NH3 + 5-Oxoprolyl-peptide  (cytosol)

126. N-Acetylmuramoyl-Ala amidohydrolase, EC 3.5.1.28
   H2O + N-Acetylmuramoyl-Ala <=> L-Alanine + N-Acetyl-D-muramoate  (cytosol)

127. N-Acetylmuramoyl-Ala amidohydrolase, EC 3.5.1.28
   H2O + N-Acetylmuramoyl-Ala <=> L-Alanine + N-Acetylmuramate  (cytosol)

128. O-Succinylbenzoyl-CoA 1,4-dihydroxy-2-naphthoate-lyase, EC 4.1.3.36
   Succinylbenzoyl-CoA => CoA + 1-4-Dihydroxy-2-naphthoate  (cytosol)

129. 3-Phospho-D-erythronate hydro-lyase, EC 4.2.1.11
   3-Phospho-D-erythronate <=> H2O + Phosphoenol-4-deoxy-3-tetrulosonate  (cytosol)

130. 3beta-hydroxy-4beta-methyl-5alpha-cholest-7-ene-4alpha-, EC 1.1.1.170
   NAD + 3beta-Hydroxy-4beta-methyl-5alpha-cholest-7-ene-4alpha-carboxylate <=> NADH + CO2 + 4alpha-Methyl-5alpha-cholest-7-en-3-one  (cytosol)

131. 3beta-hydroxy-4beta-methyl-5alpha-cholest-7-ene-4alpha-, EC 1.1.1.170
   NADP + 3beta-Hydroxy-4beta-methyl-5alpha-cholest-7-ene-4alpha-carboxylate <=> NADPH + CO2 + 4alpha-Methyl-5alpha-cholest-7-en-3-one  (cytosol)

132. ATP:L-methione S-adenosyltransferase, EC 2.5.1.6
   H2O + ATP + Selenomethionine <=> Phosphate + PPi + Se-Adenosylselenomethionine  (cytosol)

133. dTDP-6-deoxy-L-mannose:NADP+ 4-oxidoreductase, EC 1.1.1.133
   NADPH + H+ + GDP-4-oxo-L-rhamnose => NADP + GDP-L-rhamnose  (cytosol)

134. rxn03282, EC 1.1.1.1
   NAD + 5beta-Cholestane-3alpha,7alpha,26-triol <=> NADH + H+ + 3alpha,7alpha-Dihydroxy-5beta-cholestan-26-al  (cytosol)

135. Undecaprenyl-diphospho-N-acetylmuramoyl-(N-acetylglucosamine)-, EC 6.3.1.2
   ATP + NH3 + Undecaprenyl-diphospho-N-acetylmuramoyl--N-acetylglucosamine-L-ala-D-glu-meso-2-6-diaminopimeloyl-D-ala-D-ala => ADP + Phosphate + H+ + Undecaprenyl-diphospho-N-acetylmuramoyl-(N-acetylglucosamine)-L-alanyl-D-glutaminyl-meso-2,6-diaminopimeloyl-D-alanyl-D-alanine  (cytosol)

136. Acylneuraminyl hydrolase, EC 3.2.1.18
   H2O + GQ1 => Neu5Ac + GT1b  (cytosol)

137. rxn03467, EC 3.2.1.18
   H2O + GT1b => Neu5Ac + GD1b  (cytosol)

138. rxn03548, EC 1.1.1.1
   trans-3-Chloro-2-propene-1-ol => 2 H+ + 3-Chloroallyl aldehyde  (cytosol)

139. rxn03549, EC 1.1.1.1
   cis-3-Chloro-2-propene-1-ol => 2 H+ + 3-Chloroallyl aldehyde  (cytosol)

140. trans-hexaprenyltranstransferase, EC 2.5.1.30
   Isopentenyldiphosphate + all-trans-Hexaprenyl diphosphate => PPi + all-trans-Heptaprenyl diphosphate  (cytosol)

141. rxn12008, EC 2.5.1.-
   Isopentenyldiphosphate + all-trans-Heptaprenyl diphosphate => PPi + Farnesylfarnesylgeraniol  (cytosol)

142. (E)-octaprenyl-diphosphate:isopentenyl-diphosphate, EC 2.5.1.11
   Isopentenyldiphosphate + Farnesylfarnesylgeraniol => PPi + Solanesyl diphosphate  (cytosol)

143. (E)-nonaprenyl-diphosphate:isopentenyl-diphosphatenonaprenyltranstransferase, EC 2.5.1.-
   Isopentenyldiphosphate + Solanesyl diphosphate => PPi + all trans Decaprenyl diphosphate  (cytosol)

144. di-trans,poly-cis-decaprenyl-diphosphate:isopentenyl-diphosphate, EC 2.5.1.31
   Isopentenyldiphosphate + all trans Decaprenyl diphosphate => PPi + Bactoprenyl diphosphate  (cytosol)

145. murein polymerizing transglycosylase 2 (three linked units)
   Undecaprenyl-diphospho-N-acetylmuramoyl--N-acetylglucosamine-L-ala-D-glu-meso-2-6-diaminopimeloyl-D-ala-D-ala + two linked disacharide pentapeptide murein units (uncrosslinked, middle of chain) <=> Bactoprenyl diphosphate + three linked disacharide pentapeptide murein units (uncrosslinked, middle of chain)  (cytosol)

146. murein crosslinking transpeptidase 1A:(A2pm->D-ala) (periplasm)
   three linked disacharide pentapeptide murein units (uncrosslinked, middle of chain) <=> 2 D-Alanine + three disacharide linked murein units (pentapeptide crosslinked tetrapeptide (A2pm->D-ala) tetrapeptide corsslinked tetrapeptide (A2pm->D-ala)) (middle of chain)  (cytosol)

147. murein D,D-carboxypeptidase (murein5px4p) (periplasm), EC 3.4.16.4
   H2O + two disacharide linked murein units, pentapeptide crosslinked tetrapeptide (A2pm->D-ala) (middle of chain) <=> D-Alanine + two disacharide linked murein units, tetrapeptide corsslinked tetrapeptide (A2pm->D-ala) (middle of chain)  (cytosol)

148. murein D,D-carboxypeptidase (murein5px4px4p) (periplasm), EC 3.4.16.4
   H2O + three disacharide linked murein units (pentapeptide crosslinked tetrapeptide (A2pm->D-ala) tetrapeptide corsslinked tetrapeptide (A2pm->D-ala)) (middle of chain) <=> D-Alanine + three disacharide linked murein units (tetrapeptide crosslinked tetrapeptide (A2pm->D-ala) & tetrapeptide corsslinked tetrapeptide (A2pm->D-ala)) (middle of chain)  (cytosol)

149. murein D,D-carboxypeptidase (murein5p5p) (periplasm), EC 3.4.16.4
   H2O + two linked disacharide pentapeptide murein units (uncrosslinked, middle of chain) <=> D-Alanine + two linked disacharide pentapeptide and tetrapeptide murein units (uncrosslinked, middle of chain)  (cytosol)

150. murein D,D-carboxypeptidase (murein5p4p) (periplasm), EC 3.4.16.4
   H2O + two linked disacharide pentapeptide and tetrapeptide murein units (uncrosslinked, middle of chain) <=> D-Alanine + two linked disacharide tetrapeptide murein units (uncrosslinked, middle of chain)  (cytosol)

151. murein D,D-carboxypeptidase (murein5p3p) (periplasm), EC 3.4.16.4
   H2O + two linked disacharide pentapeptide and tripeptide murein units (uncrosslinked, middle of chain) <=> D-Alanine + two linked disacharide tetrapeptide and tripeptide murein units (uncrosslinked, middle of chain)  (cytosol)

152. murein L,D-carboxypeptidase (murein4p4p) (periplasm), EC 3.4.17.13
   H2O + two linked disacharide tetrapeptide murein units (uncrosslinked, middle of chain) <=> D-Alanine + two linked disacharide tetrapeptide and tripeptide murein units (uncrosslinked, middle of chain)  (cytosol)

153. murein L,D-carboxypeptidase (murein4p3p) (periplasm), EC 3.4.17.13
   H2O + two linked disacharide tetrapeptide and tripeptide murein units (uncrosslinked, middle of chain) <=> D-Alanine + two linked disacharide tripeptide murein units (uncrosslinked, middle of chain)  (cytosol)

154. murein D,D-endopeptidase (murein5px4p) (periplasm)
   H2O + two disacharide linked murein units, pentapeptide crosslinked tetrapeptide (A2pm->D-ala) (middle of chain) <=> two linked disacharide pentapeptide and tetrapeptide murein units (uncrosslinked, middle of chain)  (cytosol)

155. UDPMurAc(oyl-L-Ala-D-gamma-Glu-L-Lys-D-Ala-D-Ala):undecaprenyl-, EC 2.7.8.13
   Undecaprenylphosphate + UDP-N-acetylmuramoyl-L-alanyl-D-glutamyl-L-lysyl-D-alanyl-D-alanine <=> UMP + N-acetylmuramoyl-L-alanyl-D-glutamyl-L-lysyl-D-alanyl-D-alanine-diphosphoundecaprenol  (cytosol)

156. UDP-N-acetylglucosamine-N-acetylmuramyl-(pentapeptide)pyrophosphoryl-undecaprenol N-acetylglucosamine transferase, EC 2.4.1.227
   UDP-N-acetylglucosamine + N-acetylmuramoyl-L-alanyl-D-glutamyl-L-lysyl-D-alanyl-D-alanine-diphosphoundecaprenol <=> UDP + Undecaprenyl-diphospho-N-acetylmuramoyl-(N-acetylglucosamine)-L-alanyl-D-glutamyl-L-lysyl-D-alanyl-D-alanine  (cytosol)

157. Undecaprenyl-diphospho-N-acetylmuramoyl-(N-acetylglucosamine)-, EC 6.3.1.2
   ATP + NH3 + Undecaprenyl-diphospho-N-acetylmuramoyl-(N-acetylglucosamine)-L-alanyl-D-glutamyl-L-lysyl-D-alanyl-D-alanine => ADP + Phosphate + H+ + Undecaprenyl-diphospho-N-acetylmuramoyl-(N-acetylglucosamine)-L-alanyl-D-glutaminyl-L-lysyl-D-alanyl-D-alanine  (cytosol)

158. L-serine:NADP+ 3-oxidoreductase, EC 1.1.1.276
   NADPH + H+ + 2-Aminomalonate semialdehyde => NADP + L-Serine  (cytosol)

159. Phosphatidylserine syntase (Ecoli), EC 2.7.8.8
   L-Serine + CDP-diacylglycerol => CMP + phosphatidylserine (Ecoli)  (cytosol)

160. Phosphatidylserine decarboxylase (Ecoli), EC 4.1.1.65
   H+ + phosphatidylserine (Ecoli) => CO2 + Phosphatidylethanolamine (Ecoli)  (cytosol)

161. D-xylulose-5-phosphate:thiamin diphosphate, EC 2.2.1.1, 2.2.1.3
   TPP + D-Xylulose5-phosphate <=> Glyceraldehyde3-phosphate + 2-(1,2-Dihydroxyethyl)-TPP  (cytosol)

162. D-Sedoheptulose-7-phosphate:thiamin diphosphate, EC 2.2.1.1
   TPP + Sedoheptulose7-phosphate <=> ribose-5-phosphate + 2-(1,2-Dihydroxyethyl)-TPP  (cytosol)

163. rxn04866, EC 1.1.1.271
   NADPH + H+ + GDP-4-keto-6-L-deoxygalactose => NADP + GDP-L-fucose  (cytosol)

164. L-iditol:NAD+ 2-oxidoreductase, EC 1.1.1.14
   NADH + H+ + L-Sorbose => NAD + L-Iditol  (cytosol)

165. 5'-ribonucleotide phosphohydrolase, EC 3.1.3.5
   H2O + 5'-Ribonucleotide => Phosphate + H+ + Ribonucleoside  (cytosol)

166. FACOAL140(ISO), EC 6.2.1.3
   ATP + CoA + H+ + fa1 => PPi + AMP + fa1coa  (cytosol)

167. G3POA_BS, EC 2.3.1.15
   Glycerol-3-phosphate + 0.1 Palmitoyl-CoA + 0.03 strcoa + 0.03 Myristoyl-CoA + 0.07 fa11coa + 0.17 fa12coa + 0.01 fa1coa + 0.2 fa3coa + 0.34 fa4coa + 0.05 fa6coa <=> CoA + 0.01 1ag3p_BS  (cytosol)

168. glycerol-3-phosphate O-acyltransferase, EC 2.3.1.15
   Glycerol-3-phosphate + 0.1 Palmitoyl-CoA + 0.03 strcoa + 0.03 Myristoyl-CoA + 0.07 Iso-C17:0 CoA + 0.17 Anteiso-C17:0 CoA + 0.01 Iso-C14:0 CoA + 0.2 Iso-C15:0 CoA + 0.34 Anteiso-C15:0 CoA + 0.05 Iso-C16:0 CoA <=> CoA + 0.01 1ag3p_BS  (cytosol)

169. isotetradecanoyl-glycerol-3-phosphate O-acyltransferase, EC 2.3.1.15
   Glycerol-3-phosphate + fa1coa => CoA + 1-isotetradecanoyl-sn-glycerol 3-phosphate  (cytosol)

170. isotetradecanoyl-1-acylglycerol-3-phosphate O-acyltransferase, EC 2.3.1.51
   fa1coa + 1-isotetradecanoyl-sn-glycerol 3-phosphate => CoA + 1,2-diisotetradecanoyl-sn-glycerol 3-phosphate  (cytosol)

171. FACOAL150(anteiso), EC 6.2.1.3
   ATP + CoA + H+ + fa4 => PPi + AMP + fa4coa  (cytosol)

172. anteisopentadecanoyl-glycerol-3-phosphate O-acyltransferase, EC 2.3.1.15
   Glycerol-3-phosphate + fa4coa => CoA + 1-anteisopentadecanoyl-sn-glycerol 3-phosphate  (cytosol)

173. anteisopentadecanoyl-1-acylglycerol-3-phosphate O-acyltransferase, EC 2.3.1.51
   fa4coa + 1-anteisopentadecanoyl-sn-glycerol 3-phosphate => CoA + 1,2-dianteisopentadecanoyl-sn-glycerol 3-phosphate  (cytosol)

174. FACOAL150(ISO), EC 6.2.1.3
   ATP + CoA + H+ + fa3 => PPi + AMP + fa3coa  (cytosol)

175. isopentadecanoyl-glycerol-3-phosphate O-acyltransferase, EC 2.3.1.15
   Glycerol-3-phosphate + fa3coa => CoA + 1-isopentadecanoyl-sn-glycerol 3-phosphate  (cytosol)

176. isopentadecanoyl-1-acylglycerol-3-phosphate O-acyltransferase, EC 2.3.1.51
   fa3coa + 1-isopentadecanoyl-sn-glycerol 3-phosphate => CoA + 1,2-diisopentadecanoyl-sn-glycerol 3-phosphate  (cytosol)

177. FACOAL160(ISO), EC 6.2.1.3
   ATP + CoA + H+ + fa6 => PPi + AMP + fa6coa  (cytosol)

178. isohexadecanoyl-glycerol-3-phosphate O-acyltransferase, EC 2.3.1.15
   Glycerol-3-phosphate + fa6coa => CoA + 1-isohexadecanoyl-sn-glycerol 3-phosphate  (cytosol)

179. isohexadecanoyl-1-acylglycerol-3-phosphate O-acyltransferase, EC 2.3.1.51
   fa6coa + 1-isohexadecanoyl-sn-glycerol 3-phosphate => CoA + 1,2-diisohexadecanoyl-sn-glycerol 3-phosphate  (cytosol)

180. FACOAL170(anteiso), EC 6.2.1.3
   ATP + CoA + H+ + fa12 => PPi + AMP + fa12coa  (cytosol)

181. anteisoheptadecanoyl-glycerol-3-phosphate O-acyltransferase, EC 2.3.1.15
   Glycerol-3-phosphate + fa12coa => CoA + 1-anteisoheptadecanoyl-sn-glycerol 3-phosphate  (cytosol)

182. anteisoheptadecanoyl-1-acylglycerol-3-phosphate O-acyltransferase, EC 2.3.1.51
   fa12coa + 1-anteisoheptadecanoyl-sn-glycerol 3-phosphate => CoA + 1,2-dianteisoheptadecanoyl-sn-glycerol 3-phosphate  (cytosol)